AGORA2 Escherichia coli EC4437: Heme synthesis
Organism: Escherichia coli EC4437
9 reactions and 11 genes.

- Fe2+ + Protoporphyrin -> 2 proton + Protoheme in the cytosol. Ferrochelatase, Cytosol, encoded by ECEC4437_RS21840.
- Farnesyl diphosphate + Water + Protoheme -> Heme O + Diphosphate in the cytosol. Heme O synthase (EC 2.5.1.-), encoded by ECEC4437_RS22075.
- L-Glutamate 1-semialdehyde <-> 5-Amino-4-oxopentanoate in the cytosol. glutamate-1-semialdehyde aminotransferase (EC 5.4.3.8), encoded by ECEC4437_RS23595.
- 2 5-Amino-4-oxopentanoate -> 2 Water + proton + Porphobilinogen in the cytosol. Porphobilinogen Synthase (EC 4.2.1.24), encoded by ECEC4437_RS22370.
- Water + 4 Porphobilinogen -> Hydroxymethylbilane + 4 Ammonium in the cytosol. Hydroxymethylbilane Synthase (EC 2.5.1.61, 4.3.1.8), encoded by ECEC4437_RS02535.
- Hydroxymethylbilane -> Water + Uroporphyrinogen III in the cytosol. Uroporphyrinogen-Iii Synthase (EC 4.2.1.75), encoded by (ECEC4437_RS02540 or WP_000026069.1) or (WP_001275870.1 or ECEC4437_RS22545).
- 4 proton + Uroporphyrinogen III -> 4 Carbon dioxide + Coproporphyrinogen III in the cytosol. Uroporphyrinogen Decarboxylase (Uroporphyrinogen Iii) (EC 4.1.1.37), encoded by ECEC4437_RS01595.
- Coproporphyrinogen III + 2 proton + O2 -> 2 Carbon dioxide + 2 Water + Protoporphyrinogen IX in the cytosol. Coproporphyrinogen Oxidase (O2 Required) (EC 1.3.3.3), encoded by ECEC4437_RS09470.
- UroporphyrinogenI + 4 proton -> 4 Carbon dioxide + Coproporphyrinogen I in the cytosol. uroporphyrinogen decarboxylase (uroporphyrinogen I) (EC 4.1.1.37), encoded by ECEC4437_RS01595.

Genes: ECEC4437_RS09470, ECEC4437_RS21840, ECEC4437_RS23595, ECEC4437_RS22075, ECEC4437_RS02535, ECEC4437_RS22370, ECEC4437_RS02540, WP_000026069.1, WP_001275870.1, ECEC4437_RS22545, ECEC4437_RS01595